Path2Models BMID000000141528: genome-scale metabolic model of Rickettsia prowazekii str. Chernikova
Generated automatically from KEGG and MetaCyc with the SuBliMinaL Toolbox for the Path2Models project (PMID 24180668). The file also holds 515 placeholder transport steps without genes, one for each metabolite, which are not listed.

The model has 377 reactions, 973 metabolites and 182 genes. Metabolites by compartment: intracellular 471, extracellular 469, biomass 33.
The model assigns no subsystems; reactions are grouped by the KEGG pathway of their KEGG reaction, so a group may be only a fragment of its pathway. Arrows are two-way because the pipeline did not curate directions.

Subsystems (reactions, genes):
- Fatty acid biosynthesis: 42, 7
- Purine metabolism: 27, 23
- Pyrimidine metabolism: 26, 25
- Citrate cycle (TCA cycle): 22, 17
- Aminoacyl-tRNA biosynthesis: 22, 24
- Carbon fixation pathways in prokaryotes: 21, 25
- Fatty acid degradation: 19, 3
- Ubiquinone and other terpenoid-quinone biosynthesis: 19, 9
- Pyruvate metabolism: 18, 18
- Valine, leucine and isoleucine degradation: 17, 11
- Fatty acid elongation: 13, 2
- Peptidoglycan biosynthesis: 13, 9
- Lysine biosynthesis: 11, 10
- Porphyrin and chlorophyll metabolism: 11, 10
- Folate biosynthesis: 11, 5
- Glyoxylate and dicarboxylate metabolism: 10, 9
- Butanoate metabolism: 10, 13
- Glycine, serine and threonine metabolism: 10, 7
- Glycerophospholipid metabolism: 10, 8
- Lipopolysaccharide biosynthesis: 10, 9
- Biotin metabolism: 10, 5
- Biosynthesis of unsaturated fatty acids: 9, 6
- One carbon pool by folate: 9, 5
- Carbon fixation in photosynthetic organisms: 8, 5
- Alanine, aspartate and glutamate metabolism: 8, 3
- Valine, leucine and isoleucine biosynthesis: 8, 2
- Reactions with no subsystem: 7, 12
- Propanoate metabolism: 7, 8
- Methane metabolism: 7, 8
- Cysteine and methionine metabolism: 7, 4
- Phenylalanine, tyrosine and tryptophan biosynthesis: 7, 1
- Amino sugar and nucleotide sugar metabolism: 7, 5
- Glycolysis / Gluconeogenesis: 6, 7
- Arginine and proline metabolism: 6, 3
- Cyanoamino acid metabolism: 6, 2
- Phenylalanine metabolism: 6, 2
- Lysine degradation: 5, 4
- D-Glutamine and D-glutamate metabolism: 5, 5
- Nitrogen metabolism: 5, 3
- Tryptophan metabolism: 4, 3
- Benzoate degradation: 4, 3
- Terpenoid backbone biosynthesis: 4, 4
- Glutathione metabolism: 4, 3
- Starch and sucrose metabolism: 4, 2
- Lipoic acid metabolism: 4, 2
- Taurine and hypotaurine metabolism: 3, 4
- Pantothenate and CoA biosynthesis: 3, 3
- Glucosinolate biosynthesis: 3, 1
- Tyrosine metabolism: 3, 1
- Selenocompound metabolism: 3, 3
- Inositol phosphate metabolism: 3, 1
- Geraniol degradation: 2, 1
- Tropane, piperidine and pyridine alkaloid biosynthesis: 2, 1
- Isoquinoline alkaloid biosynthesis: 2, 1
- D-Alanine metabolism: 2, 2
- Streptomycin biosynthesis: 2, 2
- Nicotinate and nicotinamide metabolism: 2, 4
- Limonene and pinene degradation: 2, 1
- Caprolactam degradation: 2, 1
- Sulfur metabolism: 2, 1
- Aminobenzoate degradation: 1, 1
- Synthesis and degradation of ketone bodies: 1, 1
- Polycyclic aromatic hydrocarbon degradation: 1, 1
- Novobiocin biosynthesis: 1, 1
- Pentose and glucuronate interconversions: 1, 1
- Ascorbate and aldarate metabolism: 1, 1
- Fructose and mannose metabolism: 1, 1
- Polyketide sugar unit biosynthesis: 1, 1
- Glycerolipid metabolism: 1, 1
- beta-Alanine metabolism: 1, 1
- Pentose phosphate pathway: 1, 1
- Zeatin biosynthesis: 1, 1
- Phenylpropanoid biosynthesis: 1, 1
- Toluene degradation: 1, 1

Biomass reaction BIOMASS_REACTION: glycine + L-tyrosine zwitterion + L-aspartate(1-) + L-lysinium(1+) + L-threonine zwitterion + L-isoleucine zwitterion + L-leucine zwitterion + L-valine zwitterion + L-argininium(1+) + L-asparagine zwitterion + glutamate(1-) + L-glutamine zwitterion + L-proline + L-histidine zwitterion + L-alanine zwitterion + L-serine + L-cysteine zwitterion + L-methionine zwitterion + L-phenylalanine + L-tryptophan zwitterion + AMP + GMP(3-) + CMP + UMP(2-) + dAMP + dGMP(2-) + dCMP(2-) + dTMP + glycogen + ATP => ADP + phosphate + biomass